One subsystem of AGORA2 Escherichia coli P0299483 2, a genome-scale metabolic model of Escherichia coli P0299483 2, version 2.01: 10 reactions and 10 genes.

reaction | equation | compartment | EC | gene rule | PMID
Acetyl-CoA:acetoacetyl-CoA transferase, reversible | Acetoacetyl-CoA + Acetate <-> Acetoacetate + Acetyl-CoA | cytosol | 2.8.3.8 | ECP02994832_RS13230 and ECP02994832_RS13230 | -
(R)-3-Hydroxybutanoate:NAD+ oxidoreductase | (R)-3-hydroxybutyrate + NAD+ <-> Acetoacetate + H+ + NADH | cytosol | 1.1.1.30 | ECP02994832_RS14210 or ECP02994832_RS07365 | -
Acetyl-CoA:butyrate-CoA transferase, reversible | Acetate + Butanoyl-CoA <-> Acetyl-CoA + Butyrate | cytosol | 2.8.3.8 | ECP02994832_RS13230 and ECP02994832_RS13230 | -
glutaryl-CoA dehydrogenase | FAD + glutaryl-CoA(5-) + H+ -> crotonoyl-CoA(4-) + CO2 + FADH2 | cytosol | 1.3.8.6 | - | -
acyl-CoA dehydrogenase (butanoyl-CoA) | crotonoyl-CoA(4-) + H+ + NADH <-> Butanoyl-CoA + NAD+ | cytosol | 1.3.8.1 | ECP02994832_RS20120 | -
malate decarboxylating oxidoreductase (decarboxylating) | D-Malate + NAD+ -> CO2 + NADH + Pyruvate | cytosol | 1.1.1.83 | ECP02994832_RS12590 and ECP02994832_RS12590 | -
acetoacetyl-CoA reductase reversible | Acetoacetyl-CoA + H+ + NADPH -> (S)-3-hydroxybutanoyl-CoA(4-) + NADP+ | cytosol | - | ECP02994832_RS14200 | -
(S)-3-Hydroxybutanoyl-coa[c] 3-epimerase | (S)-3-hydroxybutanoyl-CoA(4-) <-> (R)-3-hydroxybutanoyl-CoA(4-) | cytosol | 5.1.2.3 | ECP02994832_RS09650 or ECP02994832_RS01995 | -
succinate-semialdehyde dehydrogenase (NAD), reversible | H2O + NAD+ + Succinic semialdehyde <-> 2 H+ + NADH + Succinate | cytosol | 1.2.1.16, 1.2.1.24 | ECP02994832_RS13920 | -
succinate-semialdehyde dehydrogenase (NADP), reversible | H2O + NADP+ + Succinic semialdehyde <-> 2 H+ + NADPH + Succinate | cytosol | 1.2.1.16 | ECP02994832_RS07745 | -

Subsystem: Butanoate metabolism